A KEGG organism pathway
Organism: Caldibacillus thermoamylovorans (Prokaryotes > Bacteria > Bacilli > Caldibacillus)
Derived from the reference map by orthology, which does not show that the pathway is active here.

Reaction sequence 1:
1) Pyruvate => (S)-2-Acetolactate. (S)-2-Acetolactate + CO2 <=> 2 Pyruvate (R00226, EC 2.2.1.6). Catalysed by acetolactate synthase I/II/III large subunit: ilvB (CQJ30_14565); acetolactate synthase I/III small subunit: CQJ30_14570.
2) (S)-2-Acetolactate <=> 3-Hydroxy-3-methyl-2-oxobutanoic acid (R05071, EC 1.1.1.86). Catalysed by ketol-acid reductoisomerase: CQJ30_14575.
3) 3-Hydroxy-3-methyl-2-oxobutanoic acid => (R)-2,3-Dihydroxy-3-methylbutanoate. (R)-2,3-Dihydroxy-3-methylbutanoate + NADP+ <=> 3-Hydroxy-3-methyl-2-oxobutanoic acid + NADPH + H+ (R04440, EC 1.1.1.86). Catalysed by ketol-acid reductoisomerase: CQJ30_14575.
- Alternative to steps 2-3: (S)-2-Acetolactate => (R)-2,3-Dihydroxy-3-methylbutanoate. (R)-2,3-Dihydroxy-3-methylbutanoate + NADP+ <=> (S)-2-Acetolactate + NADPH + H+ (R04439, EC 1.1.1.86). Catalysed by ketol-acid reductoisomerase: CQJ30_14575.
4) (R)-2,3-Dihydroxy-3-methylbutanoate => 3-Methyl-2-oxobutanoic acid. (R)-2,3-Dihydroxy-3-methylbutanoate <=> 3-Methyl-2-oxobutanoic acid + H2O (R04441, EC 4.2.1.9). Catalysed by dihydroxy-acid dehydratase: ilvD (CQJ30_08725).
5) 3-Methyl-2-oxobutanoic acid <=> L-Valine. L-Valine + 2-Oxoglutarate <=> 3-Methyl-2-oxobutanoic acid + L-Glutamate (R01214, EC 2.6.1.42). Catalysed by branched-chain amino acid aminotransferase: CQJ30_14280.
6) New starting compound: 2-Oxobutanoate => (S)-2-Aceto-2-hydroxybutanoate. Pyruvate + 2-Oxobutanoate <=> (S)-2-Aceto-2-hydroxybutanoate + CO2 (R08648, EC 2.2.1.6). Catalysed by acetolactate synthase I/II/III large subunit: ilvB; acetolactate synthase I/III small subunit: CQJ30_14570.
7) (S)-2-Aceto-2-hydroxybutanoate <=> (R)-3-Hydroxy-3-methyl-2-oxopentanoate (R05069, EC 1.1.1.86). Catalysed by ketol-acid reductoisomerase: CQJ30_14575.
8) (R)-3-Hydroxy-3-methyl-2-oxopentanoate => (R)-2,3-Dihydroxy-3-methylpentanoate. (R)-2,3-Dihydroxy-3-methylpentanoate + NADP+ <=> (R)-3-Hydroxy-3-methyl-2-oxopentanoate + NADPH + H+ (R05068, EC 1.1.1.86). Catalysed by ketol-acid reductoisomerase: CQJ30_14575.
9) (R)-2,3-Dihydroxy-3-methylpentanoate => (S)-3-Methyl-2-oxopentanoic acid. (R)-2,3-Dihydroxy-3-methylpentanoate <=> (S)-3-Methyl-2-oxopentanoic acid + H2O (R05070, EC 4.2.1.9). Catalysed by dihydroxy-acid dehydratase: ilvD.
10) (S)-3-Methyl-2-oxopentanoic acid <=> L-Isoleucine. L-Isoleucine + 2-Oxoglutarate <=> (S)-3-Methyl-2-oxopentanoic acid + L-Glutamate (R02199, EC 2.6.1.42). Catalysed by branched-chain amino acid aminotransferase: CQJ30_14280.

Reaction sequence 2:
1) Oxaloacetate + Acetyl-CoA => Citrate. Citrate + CoA <=> Acetyl-CoA + H2O + Oxaloacetate (R00351, EC 2.3.3.5). Catalysed by 2-methylcitrate synthase: CQJ30_13530.
2) Citrate => Isocitrate. Citrate <=> cis-Aconitate + H2O (R01325, EC 4.2.1.3). Catalysed by aconitate hydratase A / 2-methylisocitrate dehydratase: acnA (CQJ30_09130). Then: Isocitrate <=> cis-Aconitate + H2O (R01900, EC 4.2.1.3). Catalysed by aconitate hydratase A / 2-methylisocitrate dehydratase: acnA. Alternatively: Citrate <=> Isocitrate (R01324, EC 4.2.1.3). Catalysed by aconitate hydratase A / 2-methylisocitrate dehydratase: acnA.
3) Isocitrate => 2-Oxoglutarate. Isocitrate + NADP+ <=> Oxalosuccinate + NADPH + H+ (R01899, EC 1.1.1.42). Catalysed by isocitrate dehydrogenase: CQJ30_13525. Then: Oxalosuccinate <=> 2-Oxoglutarate + CO2 (R00268, EC 1.1.1.42). Catalysed by isocitrate dehydrogenase: CQJ30_13525. Alternatively: Isocitrate + NADP+ <=> 2-Oxoglutarate + CO2 + NADPH + H+ (R00267, EC 1.1.1.42). Catalysed by isocitrate dehydrogenase: CQJ30_13525.

Reaction sequence 3:
1) L-Glutamate => N-Acetyl-L-glutamate. Acetyl-CoA + L-Glutamate <=> CoA + N-Acetyl-L-glutamate (R00259, EC 2.3.1.1). Catalysed by glutamate N-acetyltransferase / amino-acid N-acetyltransferase: argJ (CQJ30_02695).
2) N-Acetyl-L-glutamate => N-Acetyl-L-glutamate 5-phosphate. ATP + N-Acetyl-L-glutamate <=> ADP + N-Acetyl-L-glutamate 5-phosphate (R02649, EC 2.7.2.8). Catalysed by acetylglutamate kinase: argB (CQJ30_02700).
3) N-Acetyl-L-glutamate 5-phosphate => N-Acetyl-L-glutamate 5-semialdehyde. N-Acetyl-L-glutamate 5-semialdehyde + Orthophosphate + NADP+ <=> N-Acetyl-L-glutamate 5-phosphate + NADPH + H+ (R03443, EC 1.2.1.38). Catalysed by N-acetyl-gamma-glutamyl-phosphate reductase: CQJ30_02690.
4) N-Acetyl-L-glutamate 5-semialdehyde => N-Acetylornithine. N-Acetylornithine + 2-Oxoglutarate <=> N-Acetyl-L-glutamate 5-semialdehyde + L-Glutamate (R02283, EC 2.6.1.11). Catalysed by acetylornithine/N-succinyldiaminopimelate aminotransferase: CQJ30_02705.
5) N-Acetylornithine => L-Ornithine. N-Acetylornithine + L-Glutamate <=> L-Ornithine + N-Acetyl-L-glutamate (R02282, EC 2.3.1.35). Catalysed by glutamate N-acetyltransferase / amino-acid N-acetyltransferase: argJ.

Reaction sequence 4:
1) 3-Methyl-2-oxobutanoic acid + Acetyl-CoA => alpha-Isopropylmalate. alpha-Isopropylmalate + CoA <=> Acetyl-CoA + 3-Methyl-2-oxobutanoic acid + H2O (R01213, EC 2.3.3.13). Catalysed by 2-isopropylmalate synthase: CQJ30_14550.
2) alpha-Isopropylmalate => (2R,3S)-3-Isopropylmalate. alpha-Isopropylmalate <=> 2-Isopropylmaleate + H2O (R03968, EC 4.2.1.33). Catalysed by 3-isopropylmalate/(R)-2-methylmalate dehydratase large subunit: leuC (CQJ30_14540); 3-isopropylmalate/(R)-2-methylmalate dehydratase small subunit: leuD (CQJ30_14535). Then: (2R,3S)-3-Isopropylmalate <=> 2-Isopropylmaleate + H2O (R04001, EC 4.2.1.33). Catalysed by 3-isopropylmalate/(R)-2-methylmalate dehydratase large subunit: leuC; 3-isopropylmalate/(R)-2-methylmalate dehydratase small subunit: leuD.
3) (2R,3S)-3-Isopropylmalate => 4-Methyl-2-oxopentanoate. (2R,3S)-3-Isopropylmalate + NAD+ <=> (2S)-2-Isopropyl-3-oxosuccinate + NADH + H+ (R04426, EC 1.1.1.85). Catalysed by 3-isopropylmalate dehydrogenase: leuB (CQJ30_14545). Then: 4-Methyl-2-oxopentanoate + CO2 <=> (2S)-2-Isopropyl-3-oxosuccinate (R01652). Non-enzymatic.

Reaction sequence 5 (genes listed for only part of it):
1) Pyruvate => (R)-2-Methylmalate. Reaction R07399. No gene is listed for this step.
2) (R)-2-Methylmalate => 2-Methylmaleate. (R)-2-Methylmalate <=> 2-Methylmaleate + H2O (R03896, EC 4.2.1.35). Catalysed by 3-isopropylmalate/(R)-2-methylmalate dehydratase large subunit: leuC; 3-isopropylmalate/(R)-2-methylmalate dehydratase small subunit: leuD.
3) 2-Methylmaleate => D-erythro-3-Methylmalate. 2-Methylmaleate + H2O <=> D-erythro-3-Methylmalate (R03898, EC 4.2.1.35). Catalysed by 3-isopropylmalate/(R)-2-methylmalate dehydratase large subunit: leuC; 3-isopropylmalate/(R)-2-methylmalate dehydratase small subunit: leuD.
4) D-erythro-3-Methylmalate => 2-Oxobutanoate. 2-Oxobutanoate + CO2 + NADH + H+ <=> D-erythro-3-Methylmalate + NAD+ (R00994, EC 1.1.1.85). Catalysed by 3-isopropylmalate dehydrogenase: leuB.

Further reactions:
- L-Aspartate => 4-Phospho-L-aspartate. ATP + L-Aspartate <=> ADP + 4-Phospho-L-aspartate (R00480, EC 2.7.2.4). Catalysed by aspartate kinase: CQJ30_08530, CQJ30_09950.
- 4-Phospho-L-aspartate => L-Aspartate 4-semialdehyde. L-Aspartate 4-semialdehyde + Orthophosphate + NADP+ <=> 4-Phospho-L-aspartate + NADPH + H+ (R02291, EC 1.2.1.11). Catalysed by aspartate-semialdehyde dehydrogenase: CQJ30_08525.
- Links 2-Oxoglutarate + L-Phenylalanine and L-Glutamate + Phenylpyruvate. L-Phenylalanine + 2-Oxoglutarate <=> Phenylpyruvate + L-Glutamate (R00694, EC 2.6.1.1). Catalysed by aspartate aminotransferase: CQJ30_11220.
- Links 2-Oxoglutarate + L-Tyrosine and L-Glutamate + 3-(4-Hydroxyphenyl)pyruvate. L-Tyrosine + 2-Oxoglutarate <=> 3-(4-Hydroxyphenyl)pyruvate + L-Glutamate (R00734, EC 2.6.1.1). Catalysed by aspartate aminotransferase: CQJ30_11220.
- 2-Oxoglutarate => Succinyl-CoA. 2-Oxoglutarate + CoA + NAD+ <=> Succinyl-CoA + CO2 + NADH + H+ (R08549, EC 1.2.1.105). Catalysed by 2-oxoglutarate dehydrogenase E1 component: CQJ30_16445; dihydrolipoyl dehydrogenase: lpdA (CQJ30_07560), lpdA (CQJ30_11915), lpdA (CQJ30_18995); 2-oxoglutarate dehydrogenase E2 component (dihydrolipoamide succinyltransferase): CQJ30_16440.
- 2-Oxoadipate => Glutaryl-CoA. 2-Oxoadipate + CoA + NAD+ <=> Glutaryl-CoA + CO2 + NADH + H+ (R01933, EC 1.2.1.-). Catalysed by dihydrolipoyl dehydrogenase: lpdA; 2-oxoglutarate dehydrogenase E2 component (dihydrolipoamide succinyltransferase): CQJ30_16440.
- Pyruvate => Acetyl-CoA. Pyruvate + CoA + NAD+ <=> Acetyl-CoA + CO2 + NADH + H+ (R00209, EC 1.2.1.104). Catalysed by pyruvate dehydrogenase E1 component subunit alpha: pdhA (CQJ30_02935), pdhA (CQJ30_07545); pyruvate dehydrogenase E1 component subunit beta: CQJ30_02940, CQJ30_07550; dihydrolipoyl dehydrogenase: lpdA; pyruvate dehydrogenase E2 component (dihydrolipoyllysine-residue acetyltransferase): CQJ30_02930, CQJ30_07555, CQJ30_18980.
- 3-Methyl-2-oxobutanoic acid => 2-Methylpropanoyl-CoA. 3-Methyl-2-oxobutanoic acid + CoA + NAD+ <=> 2-Methylpropanoyl-CoA + CO2 + NADH + H+ (R01210, EC 1.2.1.25). Catalysed by 2-oxoisovalerate dehydrogenase E1 component subunit alpha: CQJ30_11910; 2-oxoisovalerate dehydrogenase E1 component subunit beta: CQJ30_11905; dihydrolipoyl dehydrogenase: lpdA; 2-oxoisovalerate dehydrogenase E2 component (dihydrolipoyl transacylase): CQJ30_11900.
- 2-Oxobutanoate <=> (S)-2-Aminobutanoate. (S)-2-Aminobutanoate + 2-Oxoglutarate <=> 2-Oxobutanoate + L-Glutamate (R10991, EC 2.6.1.42). Catalysed by branched-chain amino acid aminotransferase: CQJ30_14280.
- (S)-3-Methyl-2-oxopentanoic acid => (S)-2-Methylbutanoyl-CoA. (S)-3-Methyl-2-oxopentanoic acid + CoA + NAD+ <=> (S)-2-Methylbutanoyl-CoA + CO2 + NADH + H+ (R03171, EC 1.2.1.25). Catalysed by 2-oxoisovalerate dehydrogenase E1 component subunit alpha: CQJ30_11910; 2-oxoisovalerate dehydrogenase E1 component subunit beta: CQJ30_11905; dihydrolipoyl dehydrogenase: lpdA; 2-oxoisovalerate dehydrogenase E2 component (dihydrolipoyl transacylase): CQJ30_11900.
- Oxaloacetate <=> L-Aspartate. L-Aspartate + 2-Oxoglutarate <=> Oxaloacetate + L-Glutamate (R00355, EC 2.6.1.1). Catalysed by aspartate aminotransferase: CQJ30_11220.
- alpha-Isopropylmalate => (2R,3S)-3-Isopropylmalate. (2R,3S)-3-Isopropylmalate <=> alpha-Isopropylmalate (R10170, EC 4.2.1.33). Catalysed by 3-isopropylmalate/(R)-2-methylmalate dehydratase large subunit: leuC; 3-isopropylmalate/(R)-2-methylmalate dehydratase small subunit: leuD.
- (2R,3S)-3-Isopropylmalate => 4-Methyl-2-oxopentanoate. (2R,3S)-3-Isopropylmalate + NAD+ <=> 4-Methyl-2-oxopentanoate + CO2 + NADH + H+ (R10052, EC 1.1.1.85). Catalysed by 3-isopropylmalate dehydrogenase: leuB.
- 4-Methyl-2-oxopentanoate <=> L-Leucine. L-Leucine + 2-Oxoglutarate <=> 4-Methyl-2-oxopentanoate + L-Glutamate (R01090, EC 2.6.1.42). Catalysed by branched-chain amino acid aminotransferase: CQJ30_14280.
- 4-Methyl-2-oxopentanoate => 3-Methylbutanoyl-CoA. 4-Methyl-2-oxopentanoate + CoA + NAD+ <=> 3-Methylbutanoyl-CoA + CO2 + NADH + H+ (R01651, EC 1.2.1.25). Catalysed by 2-oxoisovalerate dehydrogenase E1 component subunit alpha: CQJ30_11910; 2-oxoisovalerate dehydrogenase E1 component subunit beta: CQJ30_11905; dihydrolipoyl dehydrogenase: lpdA; 2-oxoisovalerate dehydrogenase E2 component (dihydrolipoyl transacylase): CQJ30_11900.
- 2-(2'-Methylthio)ethylmalic acid <=> 3-(2'-Methylthio)ethylmalic acid (R08620, EC 4.2.1.170). Catalysed by 3-isopropylmalate/(R)-2-methylmalate dehydratase large subunit: leuC.
- Links 2-Oxo-5-methylthiopentanoic acid and Homomethionine. 2-Oxo-5-methylthiopentanoic acid + L-Amino acid <=> Homomethionine + 2-Oxo acid (R08622, EC 2.6.1.-). Catalysed by branched-chain amino acid aminotransferase: CQJ30_14280.
- 2-(3'-Methylthio)propylmalic acid <=> 3-(3'-Methylthio)propylmalic acid (R08624, EC 4.2.1.170). Catalysed by 3-isopropylmalate/(R)-2-methylmalate dehydratase large subunit: leuC.
- Links 2-Oxo-6-methylthiohexanoic acid and Dihomomethionine. 2-Oxo-6-methylthiohexanoic acid + L-Amino acid <=> Dihomomethionine + 2-Oxo acid (R08626, EC 2.6.1.-). Catalysed by branched-chain amino acid aminotransferase: CQJ30_14280.
- 2-(4'-Methylthio)butylmalic acid <=> 3-(4'-Methylthio)butylmalic acid (R08628, EC 4.2.1.170). Catalysed by 3-isopropylmalate/(R)-2-methylmalate dehydratase large subunit: leuC.
- 2-(5'-Methylthio)pentylmalic acid <=> 3-(5'-Methylthio)pentylmalic acid (R08634, EC 4.2.1.170). Catalysed by 3-isopropylmalate/(R)-2-methylmalate dehydratase large subunit: leuC.
- 2-(6'-Methylthio)hexylmalic acid <=> 3-(6'-Methylthio)hexylmalic acid (R08641, EC 4.2.1.170). Catalysed by 3-isopropylmalate/(R)-2-methylmalate dehydratase large subunit: leuC.
- 2-(7'-Methylthio)heptylmalic acid <=> 3-(7'-Methylthio)heptylmalic acid (R08645, EC 4.2.1.170). Catalysed by 3-isopropylmalate/(R)-2-methylmalate dehydratase large subunit: leuC.

This pathway is 2-Oxocarboxylic acid metabolism - Caldibacillus thermoamylovorans.
KEGG pathway bthv01210
Class: Pathway map

Modules complete in this genome:
- Valine/isoleucine biosynthesis, pyruvate => valine / 2-oxobutanoate => isoleucine (M00019)
- Ornithine biosynthesis, glutamate => ornithine (M00028)
- Citrate cycle, first carbon oxidation, oxaloacetate => 2-oxoglutarate (M00010)
- Citrate cycle, second carbon oxidation, 2-oxoglutarate => oxaloacetate (M00011)
- Leucine biosynthesis, 2-oxoisovalerate => 2-oxoisocaproate (M00432)
- Pyruvate oxidation, pyruvate => acetyl-CoA (M00307)
